Glycerolipid metabolism in Mycobacterium szulgai
Subsystem of 1787.14 (emmamglass/ProbioticsAndWomensHealth), a genome-scale metabolic model of Mycobacterium szulgai. It holds 11 reactions and 65 genes.
The model file names no subsystems; reactions are grouped by the subsystem or pathway that their identifiers have in BiGG, VMH, KEGG or MetaCyc, so a group may be only a fragment of its pathway.
Gene identifiers with a prefix, such as mmi:MMAR_3403, appear to be sequence matches in KEGG and can belong to other species.

1. Acyl-Coa:1,2-Diacyl-Sn-Glycerol O-Acyltransferase (rxn06145_c), EC 2.3.1.20
   CoA + Triglyceride ⇌ 1,2-Diacyl-sn-glycerol + Acyl-CoA  (cytosol)
   Genes: mtu:Rv3804c or mmi:MMAR_3403 or mul:MUL_1818 or mkn:MKAN_03100 or mdu:MDUV_11680 or mkn:MKAN_13680 or mkn:MKAN_25925 or mcx:BN42_90260 or rhs:A3Q41_00978 or mmc:Mmcs_4183 or mcz:BN45_10243 or mtx:M943_17395 or mkn:MKAN_15880 or mmi:MMAR_2649 or mmae:MMARE11_37190 or mkn:MKAN_21475 or mkm:Mkms_5170 or mkn:MKAN_00750 or mmi:MMAR_3406 or mkn:MKAN_24280 or mkn:MKAN_12945 or mkn:MKAN_09020 or mkn:MKAN_25895 or mfj:MFLOJ_19790 or mgro:FZ046_18650

2. Diacylglycerol Acylhydrolase (rxn15536_c), EC 3.1.1.3, 3.1.1.79
   H2O + 1,2-Diacyl-sn-glycerol ⇌ Carboxylic acid + Glyceride + H+  (cytosol)
   Genes: mli:MULP_01676 or mmi:MMAR_1547 or mkn:MKAN_22565 or mcx:BN42_41114 or mkn:MKAN_11045 or mtuh:I917_21755 or mcx:BN42_41116 or mmae:MMARE11_14600 or mtu:Rv3097c or mcz:BN45_60086 or span:AWL63_02100 or mcz:BN45_60087 or mrm:A7982_12152 or rha:RHA1_ro04722 or mkn:MKAN_22530

3. Monoacylglycerol Acylhydrolase (rxn15667_c), EC 3.1.1.23, 3.1.1.79
   H2O + Glyceride ⇌ Carboxylic acid + H+ + Glycerol  (cytosol)
   Genes: bub:BW23_676 or gob:Gobs_2367 or rhw:BFN03_00240

4. ATP:glycerol 3-phosphotransferase (rxn00615_c), EC 2.7.1.30
   Glycerol + ATP ⇌ Glycerol-3-phosphate + ADP + H+  (cytosol)
   Genes: mmi:MMAR_5208

5. Sn-Glycerol-3-Phosphate Phosphohydrolase (rxn00610_c), EC 3.1.3.21
   Glycerol-3-phosphate + H2O → Glycerol + Phosphate  (cytosol)
   Genes: mhib:MHIB_13000 or mul:MUL_1681

6. Aldose reductase (rxn37671_c), EC 1.1.1.2, 1.1.1.21, 1.1.1.372
   NADP + Glycerol ⇌ NADPH + H+ + D-Glyceraldehyde  (cytosol)
   Genes: bpy:Bphyt_1700

7. D-Glyceraldehyde:Nad+ Oxidoreductase (rxn32139_c), EC 1.2.1.3
   D-Glyceraldehyde + H2O + NAD → Glycerate + NADH + 2 H+  (cytosol)
   Genes: mit:OCO_12500 or mkn:MKAN_20970 or mkn:MKAN_05790 or bcep:APZ15_13655 or mkn:MKAN_11260 or mmal:CKJ54_04045 or mav:MAV_1275 or fal:FRAAL2896 or myv:G155_01255 or mhad:B586_01640 or mav:MAV_4946

8. ATP:1,2-diacylglycerol 3-phosphotransferase (rxn06139_c), EC 2.7.1.107
   ATP + 1,2-Diacyl-sn-glycerol ⇌ 1,2-diacyl-sn-glycerol 3-phosphate + ADP + H+  (cytosol)
   Genes: bcn:Bcen_1660 or mkn:MKAN_03390 or vil:CFK37_08865 or kqi:F1D05_07985

9. UDPglucose:1,2-diacylglycerol 3-D-glucosyltransferase (rxn06219_c), EC 2.4.1.157, 2.4.1.336
   UDP-glucose + 1,2-Diacyl-sn-glycerol ⇌ Glcbeta1->3acyl2Gro + UDP  (cytosol)
   Genes: stri:C7M71_001420 or taci:TDSAC_0171

10. Triacylglycerol acylhydrolase (rxn15315_c), EC 3.1.1.3
   H2O + Triglyceride ⇌ 1,2-Diacyl-sn-glycerol + Fatty acid + H+  (cytosol)
   Genes: mli:MULP_01676 or mmi:MMAR_1547 or mkn:MKAN_22565 or mcx:BN42_41114 or mkn:MKAN_11045 or mtuh:I917_21755 or mcx:BN42_41116 or mmae:MMARE11_14600 or mtu:Rv3097c or mcz:BN45_60086 or span:AWL63_02100 or mcz:BN45_60087 or mrm:A7982_12152 or rha:RHA1_ro04722 or mkn:MKAN_22530

11. Digalactosyl-diacylglycerol galactohydrolase (rxn15469_c), EC 3.2.1.22
   2,3-Di-O-acyl-1-O-(6-O-alpha-D-galactosyl-beta-D-galactosyl)-D- glycerol + H2O ⇌ MGDG + alpha-D-Galactose  (cytosol)
   Genes: kit:CFP65_0498